Polyketide sugar unit biosynthesis - Bacillus sp. DU-106
KEGG pathway bacd00523
Organism: Bacillus sp. DU-106 (Prokaryotes > Bacteria > Bacilli > Bacillus)
Derived from the reference map by orthology, which does not show that the pathway is active here.
Only part of this genome's gene assignments is listed here.
Class: Metabolism > Metabolism of terpenoids and polyketides

Reactions
- dTDP-glucose => dTDP-4-oxo-6-deoxy-D-glucose. dTDP-glucose <=> dTDP-4-oxo-6-deoxy-D-glucose + H2O (R06513, EC 4.2.1.46). Catalysed by dTDP-glucose 4,6-dehydratase: rfbB (C3Y97_06315).
- dTDP-4-dehydro-beta-L-rhamnose => dTDP-L-rhamnose. dTDP-L-rhamnose + NADP+ <=> dTDP-4-dehydro-beta-L-rhamnose + NADPH + H+ (R02777, EC 1.1.1.133). Catalysed by dTDP-4-dehydrorhamnose reductase: rfbD (C3Y97_06320).
